ASYN (opencobra/COBRA.papers): C5-branched dibasic acid metabolism
Organism: Homo sapiens
4 reactions and 3 genes.

- CoA + GTP + Itaconic Acid <=> Orthophosphate + GDP + Itaconyl Coenzyme A in the mitochondrion. Itaconate- Coenzyme A Ligase (GDP-Forming), Mitochondrial (EC 6.2.1.4), encoded by SUCLG1 and SUCLG2. PMID 13783048.
- CoA + GTP + Mesaconate <=> Orthophosphate + GDP + Mesaconyl Coenzyme A in the mitochondrion. Mesaconate- Coenzyme A Ligase (GDP-Forming) (EC 6.2.1.4), encoded by SUCLG1 and SUCLG2. PMID 13783048.
- CoA + ATP + Itaconic Acid => ADP + Orthophosphate + Itaconyl Coenzyme A in the mitochondrion. Itaconate- Coenzyme A Ligase (ADP-Forming), Mitochondrial (EC 6.2.1.5), encoded by SUCLG1 and SUCLA2. PMID 13783048.
- CoA + ATP + Mesaconate => ADP + Orthophosphate + Mesaconyl Coenzyme A in the mitochondrion. Mesaconate- Coenzyme A Ligase (ADP-Forming), Mitochondrial (EC 6.2.1.5), encoded by SUCLG1 and SUCLA2. PMID 13783048.